Glycerolipid metabolism in Saccharomyces cerevisiae
Subsystem of Saccharomyces cerevisiae-M-839.6428285154682 (SandraCastilloPriego/CarveFungi), a genome-scale metabolic model of Saccharomyces cerevisiae. It holds 10 reactions and 10 genes.
The model file names no subsystems; reactions are grouped by the subsystem or pathway that their identifiers have in BiGG, VMH, KEGG or MetaCyc, so a group may be only a fragment of its pathway.

reaction | equation | compartment | EC | gene rule | PMID
acyl-CoA:sn-glycerol-3-phosphate 1-O-acyltransferase (2.3.1.15) | acyl-CoA + sn-glycerol 3-phosphate(2-) + 2 H+ => 1-acyl-sn-glycerol 3-phosphate + coenzyme A(4-) | cytosol | 2.3.1.15 | NP_009542.1 | -
acyl-CoA:1-acyl-sn-glycerol-3-phosphate 2-O-acyltransferase (2.3.1.51) | 1-acyl-sn-glycerol 3-phosphate + acyl-CoA => coenzyme A(4-) + 2 H+ + phosphatidate | cytosol | 2.3.1.51 | NP_013015.1 | -
acyl-CoA:2-acylglycerol O-acyltransferase (2.3.1.22) | acyl-CoA + 2-monoglyceride + 2 H+ => 1,2-diacyl-sn-glycerol + coenzyme A(4-) | endoplasmic reticulum | 2.3.1.22 | - | -
ATP:glycerol 3-phosphotransferase (2.7.1.30) | ATP(4-) + glycerol => ADP(3-) + sn-glycerol 3-phosphate(2-) + H+ | mitochondrion | 2.7.1.30 | NP_011831.1 | -
1-acylglycerol acylhydrolase (3.1.1.23) | 1-acylglycerol + H2O => fatty acid + glycerol | cytosol | 3.1.1.23 | NP_012829.1 | -
glycerol:NADP+ 2-oxidoreductase (glycerone-forming) (1.1.1.156) | glycerol + NADP(3-) <=> dihydroxyacetone + H+ + NADPH(4-) | cytosol | 1.1.1.156 | NP_014763.1 or NP_010656.1 | -
ATP:glycerone phosphotransferase (2.7.1.29) | ATP(4-) + dihydroxyacetone => ADP(3-) + glycerone phosphate + H+ | cytosol | 2.7.1.29 | NP_116602.1 or NP_013641.1 | -
sn-glycerol-3-phosphate phosphohydrolase (3.1.3.21) | sn-glycerol 3-phosphate(2-) + H2O => glycerol + phosphate | cytosol | 3.1.3.21 | NP_012211.2 or NP_010984.3 | -
acyl-CoA:1.2-diacyl-sn-glycerol O-acyltransferase (2.3.1.20) | 1,2-diacyl-sn-glycerol + acyl-CoA + 2 H+ => coenzyme A(4-) + triglyceride | cytosol | 2.3.1.20 | - | -
triacylglycerol acylhydrolase (3.1.1.3) | H2O + triglyceride => 1,2-diacyl-sn-glycerol + fatty acid | cytosol | 3.1.1.3 | NP_013015.1 | -